One subsystem of Putida_base (Unsaif/metabolic_modelling_advancements), a genome-scale metabolic model of an organism or community that the file does not name: 47 reactions and 35 genes.
The model file names no subsystems; reactions are grouped by the subsystem or pathway that their identifiers have in BiGG, VMH, KEGG or MetaCyc, so a group may be only a fragment of its pathway.

reaction | equation | compartment | EC | gene rule | PMID
4 aminobutyrate reversible transport in via proton symport | 4-Aminobutanoate [extracellular space] + H+ [extracellular space] <=> 4-Aminobutanoate [cytosol] + H+ [cytosol] | several | - | NP_745055.1 or NP_746521.1 | -
Acetoacetate transport via proton symport | Acetoacetate [extracellular space] + H+ [extracellular space] <=> Acetoacetate [cytosol] + H+ [cytosol] | several | - | NP_745268.1 | -
Acetaldehyde reversible transport | Acetaldehyde [extracellular space] <=> Acetaldehyde [cytosol] | several | - | none (spontaneous) | -
Adenine transport in via proton symport | Adenine [extracellular space] + H+ [extracellular space] => Adenine [cytosol] + H+ [cytosol] | several | - | NP_742870.1 or NP_746122.1 | -
2 oxoglutarate reversible transport via symport | 2-Oxoglutarate [extracellular space] + H+ [extracellular space] <=> 2-Oxoglutarate [cytosol] + H+ [cytosol] | several | - | NP_746572.1 | -
L alanine reversible transport via proton symport | L-Alanine [extracellular space] + H+ [extracellular space] <=> L-Alanine [cytosol] + H+ [cytosol] | several | - | NP_742661.1 or NP_746945.1 | -
L arganine reversible transport via proton symport | L-Arginine [extracellular space] + H+ [extracellular space] => L-Arginine [cytosol] + H+ [cytosol] | several | - | NP_745859.1 | -
ARGtiDF | L-Arginine [extracellular space] <=> L-Arginine [cytosol] | several | - | NP_743419.1 | -
Aspartate transport via proton symport (2 H) | L-Aspartate [extracellular space] + 2 H+ [extracellular space] => L-Aspartate [cytosol] + 2 H+ [cytosol] | several | - | NP_744206.2 | -
Butyrate transport via proton symport, reversible | Butyrate (n-C4:0) [extracellular space] + H+ [extracellular space] <=> Butyrate (n-C4:0) [cytosol] + H+ [cytosol] | several | - | NP_745268.1 | -
Benzoate transport (diffusion) | Benzoate [extracellular space] <=> Benzoate [cytosol] | several | - | none (spontaneous) | -
Lysine/Cadaverine antiporter | 1,5-Diaminopentane [cytosol] + H+ [extracellular space] + L-Lysine [extracellular space] => H+ [cytosol] + L-Lysine [cytosol] + 1,5-Diaminopentane [extracellular space] | several | - | - | -
LYStiDF | L-Lysine [extracellular space] <=> L-Lysine [cytosol] | several | - | NP_743419.1 | -
Choline transport via proton symport | Choline [extracellular space] + H+ [extracellular space] <=> Choline [cytosol] + H+ [cytosol] | several | - | NP_746087.1 | -
CO2 transporter via diffusion | CO2 [extracellular space] <=> CO2 [cytosol] | several | - | none (spontaneous) | -
Deoxyadenosine transport in via proton symport | Deoxyadenosine [extracellular space] + H+ [extracellular space] => Deoxyadenosine [cytosol] + H+ [cytosol] | several | - | NP_745777.1 | -
Fumarate transport via proton symport (2 H) | Fumarate [extracellular space] + 2 H+ [extracellular space] => Fumarate [cytosol] + 2 H+ [cytosol] | several | - | NP_744206.2 | -
Glycine reversible transport via proton symport | Glycine [extracellular space] + H+ [extracellular space] <=> Glycine [cytosol] + H+ [cytosol] | several | - | NP_742661.1 or NP_746945.1 | -
Guanosine transport in via proton symport | Guanosine [extracellular space] + H+ [extracellular space] => Guanosine [cytosol] + H+ [cytosol] | several | - | NP_745777.1 | -
Guanine reversible transport via proton symport | Guanine [extracellular space] + H+ [extracellular space] => Guanine [cytosol] + H+ [cytosol] | several | - | NP_742870.1 or NP_746122.1 | -
H2O transport via diffusion | H2O [extracellular space] <=> H2O [cytosol] | several | - | NP_746398.1 (can also be spontaneous) | -
H2St | Hydrogen sulfide [extracellular space] <=> Hydrogen sulfide [cytosol] | several | - | none (spontaneous) | -
Potassium reversible transport  via proton symport | H+ [extracellular space] + Potassium [extracellular space] => H+ [cytosol] + Potassium [cytosol] | several | - | NP_744078.1 or NP_746617.1 or NP_747456.1 | -
Lactose transport via proton symport | H+ [extracellular space] + Lactose [extracellular space] <=> H+ [cytosol] + Lactose [cytosol] | several | - | - | -
L lactate reversible transport via proton symport | H+ [extracellular space] + L-Lactate [extracellular space] <=> H+ [cytosol] + L-Lactate [cytosol] | several | - | NP_746687.1 | -
Malate transport via proton symport (2 H) | 2 H+ [extracellular space] + L-Malate [extracellular space] => 2 H+ [cytosol] + L-Malate [cytosol] | several | - | NP_744206.2 | -
Sodium proton antiporter  HNA is 11 | Sodium [cytosol] + H+ [extracellular space] => H+ [cytosol] + Sodium [extracellular space] | several | - | NP_743744.1 or NP_744375.1 or NP_744376.1 or NP_744377.1 or NP_744379.1 or NP_746088.1 or NP_747167.3 | -
Sodium proton antiporter (H:NA is 1.5) | 2 Sodium [cytosol] + 3 H+ [extracellular space] => 3 H+ [cytosol] + 2 Sodium [extracellular space] | several | - | NP_745693.1 | -
Ammonia reversible transport | Ammonium [extracellular space] <=> Ammonium [cytosol] | several | - | none (spontaneous) | -
NMN permease | NMN [extracellular space] => NMN [cytosol] | several | - | NP_745004.1 | -
NO transport (diffusion) | Nitric oxide [extracellular space] <=> Nitric oxide [cytosol] | several | - | - | -
O2 transport  diffusion | O2 [extracellular space] <=> O2 [cytosol] | several | - | none (spontaneous) | -
Ornithine transport via diffusion | Ornithine [extracellular space] <=> Ornithine [cytosol] | several | - | NP_743419.1 | -
Phosphate reversible transport via symport | H+ [extracellular space] + Phosphate [extracellular space] <=> H+ [cytosol] + Phosphate [cytosol] | several | - | NP_743532.1 | -
Pantothenate sodium symporter | Sodium [extracellular space] + (R)-Pantothenate [extracellular space] <=> Sodium [cytosol] + (R)-Pantothenate [cytosol] | several | - | NP_746634.1 | -
L proline reversible transport via proton symport | H+ [extracellular space] + L-Proline [extracellular space] <=> H+ [cytosol] + L-Proline [cytosol] | several | - | NP_743220.1 or NP_746546.1 or NP_746634.1 | -
Na+/Proline-L symporter | Sodium [extracellular space] + L-Proline [extracellular space] => Sodium [cytosol] + L-Proline [cytosol] | several | - | NP_746634.1 | -
Pyridoxine transport via diffusion | Pyridoxine [extracellular space] <=> Pyridoxine [cytosol] | several | - | - | -
Pyruvate transport in via proton symport | H+ [extracellular space] + Pyruvate [extracellular space] <=> H+ [cytosol] + Pyruvate [cytosol] | several | - | NP_746687.1 | -
L-serine via sodium symport | Sodium [extracellular space] + L-Serine [extracellular space] => Sodium [cytosol] + L-Serine [cytosol] | several | - | NP_744591.1 | -
SO4t4 2 | 2 Sodium [extracellular space] + Sulfate [extracellular space] => 2 Sodium [cytosol] + Sulfate [cytosol] | several | - | NP_746061.1 | -
Spermidine transport out via proton antiport | Spermidine [cytosol] + H+ [extracellular space] => H+ [cytosol] + Spermidine [extracellular space] | several | - | NP_742650.1 | -
Succinate transport via proton symport (2 H) | 2 H+ [extracellular space] + Succinate [extracellular space] => 2 H+ [cytosol] + Succinate [cytosol] | several | - | NP_744206.2 | -
Succinate transport via proton symport | H+ [extracellular space] + Succinate [extracellular space] <=> H+ [cytosol] + Succinate [cytosol] | several | - | NP_744206.2 | -
L-threonine  via sodium symport | Sodium [extracellular space] + L-Threonine [extracellular space] => Sodium [cytosol] + L-Threonine [cytosol] | several | - | NP_744591.1 | -
Uracil transport via facilated diffusion | Uracil [extracellular space] <=> Uracil [cytosol] | several | - | NP_742906.1 | -
Xanthosine transport in via proton symport | H+ [extracellular space] + Xanthosine [extracellular space] <=> H+ [cytosol] + Xanthosine [cytosol] | several | - | NP_745777.1 | -

Genes: NP_745055.1, NP_746521.1, NP_745268.1, NP_742870.1, NP_746122.1, NP_746572.1, NP_742661.1, NP_746945.1, NP_745859.1, NP_743419.1, NP_744206.2, NP_746087.1, NP_745777.1, NP_746398.1, NP_744078.1, NP_746617.1, NP_747456.1, NP_746687.1, NP_743744.1, NP_744375.1, NP_744376.1, NP_744377.1, NP_744379.1, NP_746088.1, NP_747167.3, NP_745693.1, NP_745004.1, NP_743532.1, NP_746634.1, NP_743220.1, NP_746546.1, NP_744591.1, NP_746061.1, NP_742650.1, NP_742906.1

Subsystem: Transport, extracellular